KBase model GCF_000007465.2: Cysteine and methionine metabolism
Organism: Streptococcus mutans UA159
16 reactions and 12 genes.
The model file names no subsystems; reactions are grouped by the subsystem or pathway that their identifiers have in BiGG, VMH, KEGG or MetaCyc, so a group may be only a fragment of its pathway.

- Acetyl-CoA + L-Serine -> CoA + O-Acetyl-L-serine in the cytosol. acetyl-CoA:L-serine O-acetyltransferase (EC 2.3.1.30), encoded by SMU_157.
- H2S + O-Acetyl-L-serine -> Acetate + L-Cysteine in the cytosol. O3-acetyl-L-serine:hydrogen-sulfide 2-amino-2-carboxyethyltransferase (EC 2.5.1.47, 2.5.1.65), encoded by SMU_496.
- L-Cysteine + O-Acetyl-L-homoserine <-> Acetate + H+ + Cystathionine in the cytosol. O-Acetyl-L-homoserine succinate-lyase (adding cysteine) (EC 2.5.1.48), encoded by SMU_1675.
- H2O + L-Cysteine -> NH3 + Pyruvate + H+ + H2S in the cytosol. L-Cysteine hydrogen-sulfide-lyase (deaminating; pyruvate-forming) (EC 4.1.99.1, 4.4.1.1, 4.4.1.28), encoded by SMU_1475c.
- H2S + O-Succinyl-L-homoserine -> Succinate + Homocysteine in the cytosol. O4-succinyl-L-homoserine:hydrogen sulfide S-(3-amino-3-carboxypropyl)transferase (EC 2.5.1.-, 2.5.1.48), encoded by SMU_1173.
- S-Adenosyl-L-methionine + Homocysteine <-> S-Adenosyl-homocysteine + L-Methionine + H+ in the cytosol. S-Adenosyl-L-methionine:L-homocysteine S-methyltransferase (EC 2.1.1.10), encoded by SMU_952.
- H2O + S-Adenosyl-homocysteine <-> Adenine + S-Ribosylhomocysteine in the cytosol. S-Adenosyl-L-homocysteine homocysteinylribohydrolase (EC 3.2.2.9), encoded by SMU_1632.
- H2O + 5-Methylthioadenosine <-> Adenine + 5-Methylthio-D-ribose in the cytosol. Methylthioadenosine methylthioribohydrolase (EC 3.2.2.16, 3.2.2.9), encoded by SMU_1632.
- Homocysteine + 5-Methyltetrahydropteroyltri-L-glutamate <-> L-Methionine + Tetrahydropteroyltri-L-glutamate in the cytosol. 5-Methyltetrahydropteroyltri-L-glutamate:L-homocysteine S-methyltransferase (EC 2.1.1.14), encoded by SMU_873 and SMU_1487.
- H2O + ATP + L-Methionine -> Phosphate + PPi + S-Adenosyl-L-methionine + H+ in the cytosol. ATP:L-methionine S-adenosyltransferase (EC 2.5.1.6), encoded by SMU_1573.
- H2O + L-Methionine + trdox <-> L-Methionine S-oxide + trdrd in the cytosol. L-methionine:oxidized-thioredoxin S-oxidoreductase (EC 1.8.4.13, 1.8.4.14), encoded by SMU_1622.
- H2S2O3 + O-Acetyl-L-homoserine + trdrd -> Acetate + H+ + Sulfite + Homocysteine + trdox in the cytosol. O-acetyl-L-homoserine acetate-lyase (L-homocysteine forming), encoded by SMU_1173.
- Homocysteine + 5-Methyltetrahydrofolate -> L-Methionine + Tetrahydrofolate in the cytosol. 5-Methyltetrahydrofolate:L-homocysteine S-methyltransferase (EC 2.1.1.13), no gene assigned.
- H2S + O-Acetyl-L-homoserine -> Acetate + Homocysteine in the cytosol. O-acetyl-L-homoserine:hydrogen sulfide S-(3-amino-3-carboxypropyl)transferase (EC 2.5.1.49, 4.2.99.10), encoded by SMU_1173.
- Succinyl-CoA + L-Homoserine -> CoA + O-Succinyl-L-homoserine in the cytosol. Succinyl-CoA:L-homoserine O-succinyltransferase (EC 2.3.1.46), encoded by SMU_1466.
- H2O + O-Succinyl-L-homoserine -> NH3 + Succinate + H+ + 2-Oxobutyrate in the cytosol. O-Succinyl-L-homoserine succinate-lyase (deaminating; 2-oxobutanoate-forming) (EC 2.5.1.48, 4.3.1.-), encoded by SMU_1675.

Genes: SMU_157, SMU_1632, SMU_952, SMU_496, SMU_1173, SMU_873, SMU_1487, SMU_1475c, SMU_1573, SMU_1675, SMU_1622, SMU_1466